GSMM_BcATCC14579_C6 (alexjouvett/GSMM_BcATCC14579_C6): Glycolysis / Gluconeogenesis
Organism: an organism or community that the file does not name
19 reactions and 34 genes.
The model file names no subsystems; reactions are grouped by the subsystem or pathway that their identifiers have in BiGG, VMH, KEGG or MetaCyc, so a group may be only a fragment of its pathway.

- Ethanol + Nicotinamide adenine dinucleotide phosphate ⇌ Acetaldehyde + H+ + Nicotinamide adenine dinucleotide phosphate - reduced in the cytosol. Alcohol dehydrogenase (ethanol, NADP) (EC 1.1.1.1, 1.1.1.184, 1.1.1.2), encoded by G_WP_000649088_1 or G_WP_001179093_1.
- D-Glycerate 2-phosphate ⇌ H2O + Phosphoenolpyruvate in the cytosol. Enolase (EC 4.2.1.11), encoded by G_WP_000103955_1.
- ADP + H+ + Phosphoenolpyruvate → ATP + Pyruvate in the cytosol. Pyruvate kinase (EC 2.7.1.40), encoded by G_WP_000151079_1 or G_WP_001232673_1.
- L-Lactate + Nicotinamide adenine dinucleotide ⇌ H+ + Nicotinamide adenine dinucleotide - reduced + Pyruvate in the cytosol. L-lactate dehydrogenase (EC 1.1.1.27), encoded by G_WP_000715321_1 or G_WP_000715345_1.
- Coenzyme A + Nicotinamide adenine dinucleotide + Pyruvate → Acetyl-CoA + CO2 + Nicotinamide adenine dinucleotide - reduced in the cytosol. Pyruvate dehydrogenase (EC 2.3.1.12), encoded by (G_WP_000260104_1 and G_WP_000863430_1) or (G_WP_000068168_1 and G_WP_000260104_1 and G_WP_000536895_1 and G_WP_000863430_1).
- ATP + H2O + Pyruvate → AMP + 2 H+ + Phosphoenolpyruvate + Phosphate in the cytosol. Phosphoenolpyruvate synthase (EC 2.7.9.2), encoded by G_WP_000094181_1.
- Nicotinamide adenine dinucleotide + Dihydrolipolprotein → H+ + Nicotinamide adenine dinucleotide - reduced + Lipoylprotein in the cytosol. Glycine-cleavage complex (EC 1.8.1.4), encoded by G_WP_000260104_1 or (G_WP_000903240_1 and G_WP_011110376_1).
- D-Glycerate 2-phosphate ⇌ 3-Phospho-D-glycerate in the cytosol. Phosphoglycerate mutase (EC 5.4.2.12), encoded by G_WP_000423234_1 or G_WP_000594152_1 or G_WP_000858827_1 or G_WP_001042046_1 or G_WP_001166435_1.
- D-Fructose 1,6-bisphosphate ⇌ Dihydroxyacetone phosphate + Glyceraldehyde 3-phosphate in the cytosol. Fructose-bisphosphate aldolase (EC 4.1.2.13), encoded by G_WP_000219772_1 or G_WP_001131855_1.
- Glyceraldehyde 3-phosphate + Nicotinamide adenine dinucleotide + Phosphate ⇌ 3-Phospho-D-glyceroyl phosphate + H+ + Nicotinamide adenine dinucleotide - reduced in the cytosol. Glyceraldehyde-3-phosphate dehydrogenase (EC 1.2.1.59), no gene assigned.
- 3-Phospho-D-glyceroyl phosphate + H+ + Nicotinamide adenine dinucleotide phosphate - reduced → Glyceraldehyde 3-phosphate + Nicotinamide adenine dinucleotide phosphate + Phosphate in the cytosol. Glyceraldehyde-3-phosphate dehydrogenase (NAD(P)+) (phosphorylating) (EC 1.2.1.59), encoded by G_WP_000198982_1.
- D-Fructose 1,6-bisphosphate + H2O → D-Fructose 6-phosphate + Phosphate in the cytosol. Fructose-bisphosphatase (EC 3.1.3.11), encoded by G_WP_000442341_1.
- ATP + D-Fructose 6-phosphate → ADP + D-Fructose 1,6-bisphosphate + H+ in the cytosol. Phosphofructokinase (EC 2.7.1.11), encoded by G_WP_000821167_1.
- D-Glucose 6-phosphate ⇌ D-Fructose 6-phosphate in the cytosol. Glucose-6-phosphate isomerase (EC 5.3.1.9), encoded by G_WP_000103654_1.
- D-Glucose 6-phosphate + H2O → D-Glucose + Phosphate in the cytosol. Glucose-6-phosphate phosphatase (EC 3.1.3.9), encoded by G_WP_000278977_1 or G_WP_000594240_1 or G_WP_000766420_1.
- ATP + D-Glucose → ADP + D-Glucose 6-phosphate + H+ in the cytosol. Hexokinase (D-glucose:ATP) (EC 2.7.1.2), encoded by G_WP_000391701_1 or G_WP_000666119_1.
- Glycogen + Phosphate → D-Glucose 1-phosphate in the cytosol. Glycogen phosphorylase, encoded by G_WP_000494109_1.
- ATP + D-Glucose 1-phosphate + H+ → ADPglucose + Diphosphate in the cytosol. Glucose-1-phosphate adenylyltransferase (EC 2.7.7.27), encoded by G_WP_000057619_1.
- ADPglucose → ADP + Glycogen + H+ in the cytosol. Glycogen synthase (ADPGlc) (EC 2.4.1.21), encoded by G_WP_000768305_1 or G_WP_011110443_1.